A KEGG organism pathway
Organism: Wolbachia endosymbiont of Delia radicum (Prokaryotes > Bacteria > Alphaproteobacteria > Wolbachia)
Genes are placed on KEGG's reference pathway by orthology. The organism may not use every step.

[Genes]
* secY (L2227_01385): preprotein translocase subunit SecY [K03076]
* secE (L2227_06865): preprotein translocase subunit SecE [K03073]
* secG (L2227_01715): preprotein translocase subunit SecG [K03075]
* secD (L2227_04830): protein translocase subunit SecD [K03072]
* secF (L2227_02585): protein translocase subunit SecF [K03074]
* yajC (L2227_03030): preprotein translocase subunit YajC [K03210]
* yidC (L2227_02595): membrane protein insertase YidC [K03217]
* secA (L2227_03080): preprotein translocase subunit SecA [K03070; EC 7.4.2.8]
* secB (L2227_06075): protein-export chaperone SecB [K03071]
* ffh (L2227_02380): signal recognition particle protein [K03106; EC 3.6.5.4]
* ftsY (L2227_05160): signal recognition particle-docking protein FtsY [K03110]
* L2227_03515: twin-arginine translocase TatA/TatE family subunit [K03116]
* tatC (L2227_01035): twin-arginine translocase subunit TatC [K03118]
* lepB (L2227_05135): signal peptidase I [K03100; EC 3.4.21.89]
* lspA (L2227_07520): signal peptidase II [K03101; EC 3.4.23.36]

The pathway described above: Protein export - Wolbachia endosymbiont of Delia radicum
KEGG pathway wej03060
Class: Genetic Information Processing > Folding, sorting and degradation
